Cardiolipin Biosynthesis CL(10:0/i-18:0/20:0/i-20:0) (PW183791)

Organism: Homo sapiens
Category: Metabolic

Summary
Cardiolipin (CL) is an important component of the inner mitochondrial membrane where it constitutes about 20% of the total lipid composition. It is essential for the optimal function of numerous enzymes that are involved in mitochondrial energy metabolism (Wikipedia). Cardiolipin biosynthesis occurs mainly in the mitochondria, but there also exists an alternative synthesis route for CDP-diacylglycerol that takes place in the endoplasmic reticulum. This second route may supplement this pathway. All membrane-localized enzymes are coloured dark green in the image. First, dihydroxyacetone phosphate (or glycerone phosphate) from glycolysis is used by the cytosolic enzyme glycerol-3-phosphate dehydrogenase [NAD(+)] to synthesize sn-glycerol 3-phosphate. Second, the mitochondrial outer membrane enzyme glycerol-3-phosphate acyltransferase esterifies an acyl-group to the sn-1 position of sn-glycerol 3-phosphate to form 1-acyl-sn-glycerol 3-phosphate (lysophosphatidic acid or LPA). Third, the enzyme 1-acyl-sn-glycerol-3-phosphate acyltransferase converts LPA into phosphatidic acid (PA or 1,2-diacyl-sn-glycerol 3-phosphate) by esterifying an acyl-group to the sn-2 position of the glycerol backbone. PA is then transferred to the inner mitochondrial membrane to continue cardiolipin synthesis. Fourth, magnesium-dependent phosphatidate cytidylyltransferase catalyzes the conversion of PA into CDP-diacylglycerol. Fifth, CDP-diacylglycerol--glycerol-3-phosphate 3-phosphatidyltransferase synthesizes phosphatidylglycerophosphate (PGP). Sixth, phosphatidylglycerophosphatase and protein-tyrosine phosphatase dephosphorylates PGP to form phosphatidylglycerol (PG). Last, cardiolipin synthase catalyzes the synthesis of cardiolipin by transferring a phosphatidyl group from a second CDP-diacylglycerol to PG. It requires a divalent metal cation cofactor.

References
PMID 16678169, PMID 21173190, PMID 22409430, PMID 18238778, PMID 16460752